One subsystem of AGORA2 Helicobacter pylori Hp A 27, a genome-scale metabolic model of Helicobacter pylori Hp A 27, version 2.01: 14 reactions and 9 genes.
Reactions are grouped by the subsystem they have in other AGORA2 strains.

reaction | equation | compartment | EC | gene rule | PMID
1-deoxy-D-xylulose 5-phosphate synthase | Glyceraldehyde 3-phosphate + proton + Pyruvate → Carbon dioxide + 1-deoxy-D-xylulose 5-phosphate | cytoplasm | 4.1.3.37 | 992057.3.347.peg | -
1-deoxy-D-xylulose reductoisomerase, reversible | 1-deoxy-D-xylulose 5-phosphate + proton + Nicotinamide adenine dinucleotide phosphate - reduced ⇌ 2-C-methyl-D-erythritol 4-phosphate + Nicotinamide adenine dinucleotide phosphate | cytoplasm | 1.1.1.267 | DV47_RS03640 or WP_000260726.1 | -
2-C-methyl-D-erythritol 4-phosphate cytidylyltransferase | 2-C-methyl-D-erythritol 4-phosphate + CTP + proton → 4-(cytidine 5-diphospho)-2-C-methyl-D-erythritol + Diphosphate | cytoplasm | 2.7.7.60 | DV47_RS04695 | -
4-(cytidine 5-diphospho)-2-C-methyl-D-erythritol kinase | 4-(cytidine 5-diphospho)-2-C-methyl-D-erythritol + ATP → 2-phospho-4-(cytidine 5-diphospho)-2-C-methyl-D-erythritol + ADP + proton | cytoplasm | 2.7.1.148 | DV47_RS09260 | -
2-C-methyl-D-erythritol 2,4-cyclodiphosphate synthase | 2-phospho-4-(cytidine 5-diphospho)-2-C-methyl-D-erythritol → 2-C-methyl-D-erythritol 2,4-cyclodiphosphate + CMP | cytoplasm | 4.6.1.12 | DV47_RS04695 | -
2C-methyl-D-erythritol 2,4 cyclodiphosphate dehydratase | 2-C-methyl-D-erythritol 2,4-cyclodiphosphate + Nicotinamide adenine dinucleotide - reduced → 1-hydroxy-2-methyl-2-(E)-butenyl 4-diphosphate + Water + Nicotinamide adenine dinucleotide | cytoplasm | 1.17.7.1 | DV47_RS05510 | -
1-hydroxy-2-methyl-2-(E)-butenyl 4-diphosphate reductase (dmpp) | 1-hydroxy-2-methyl-2-(E)-butenyl 4-diphosphate + proton + Nicotinamide adenine dinucleotide - reduced → Dimethylallyl diphosphate + Water + Nicotinamide adenine dinucleotide | cytoplasm | 1.17.1.2 | DV47_RS07385 or WP_000403565.1 | -
4-hydroxy-3-methylbut-2-enyl diphosphate reductase (NADP), reversible | 1-hydroxy-2-methyl-2-(E)-butenyl 4-diphosphate + proton + Nicotinamide adenine dinucleotide phosphate - reduced ⇌ Dimethylallyl diphosphate + Water + Nicotinamide adenine dinucleotide phosphate | cytoplasm | 1.17.1.2 | DV47_RS07385 or WP_000403565.1 | -
dimethylallyl-diphosphate:leachianone-G 2-dimethylallyltransferase | Dimethylallyl diphosphate + Leachianone G ⇌ Diphosphate + Sophoraflavanone G | cytoplasm | - | DV47_RS09115 | -
1-hydroxy-2-methyl-2-(E)-butenyl 4-diphosphate reductase (ipdp) | 1-hydroxy-2-methyl-2-(E)-butenyl 4-diphosphate + proton + Nicotinamide adenine dinucleotide - reduced → Water + Isopentenyl diphosphate + Nicotinamide adenine dinucleotide | cytoplasm | 1.17.1.2 | DV47_RS07385 or WP_000403565.1 | -
all-trans-Heptaprenyltransferase | all-trans-Heptaprenyl diphosphate + Isopentenyl diphosphate → all-trans-Octaprenyl diphosphate + Diphosphate | cytoplasm | 2.5.1.90 | - | -
trans-hexaprenyltranstransferase | all-trans-Hexaprenyl diphosphate + Isopentenyl diphosphate → all-trans-Heptaprenyl diphosphate + Diphosphate | cytoplasm | 2.5.1.30 | - | -
Hexaprenyl-pyrophosphate-synthase | Farnesyl diphosphate + 3 Isopentenyl diphosphate → all-trans-Hexaprenyl diphosphate + 3 Diphosphate | cytoplasm | 2.5.1.83 | - | -
isopentenyl-diphosphateNAD(P)+ oxidoreductase | 1-hydroxy-2-methyl-2-(E)-butenyl 4-diphosphate + proton + Nicotinamide adenine dinucleotide phosphate - reduced → Water + Isopentenyl diphosphate + Nicotinamide adenine dinucleotide phosphate | cytoplasm | 1.17.1.2 | DV47_RS07385 or WP_000403565.1 | -

Subsystem: Terpenoid backbone biosynthesis